A KEGG organism pathway
Organism: Staphylococcus lugdunensis N920143 (Prokaryotes > Bacteria > Bacilli > Staphylococcus)
Projected from a reference pathway through KEGG orthologs, so not all of it need apply to this organism.

## Genes
- SLUG_12820: putative single-stranded-DNA-specific exonuclease [K07462; EC 3.1.-.-]
- SLUG_08430: SSB family protein [K03111]
- SLUG_09690: putative single strand DNA-binding protein [K03111]
- ssb (SLUG_23880): putative single-strand DNA-binding protein [K03111]
- recF (SLUG_00040): DNA replication and repair protein RecF [K03629]
- SLUG_13450: putative recombination protein O [K03584]
- recR (SLUG_23310): putative recombination protein [K06187]
- recA (SLUG_16110): recombinase A [K03553]
- polA (SLUG_12360): DNA polymerase I [K02335; EC 2.7.7.7]
- ruvA (SLUG_12760): holliday junction DNA helicase RuvA [K03550]
- ruvB (SLUG_12770): holliday junction DNA helicase [K03551; EC 5.6.2.4]
- recG (SLUG_16760): ATP-dependent DNA helicase [K03655; EC 5.6.2.4]
- SLUG_12970: conserved hypothetical protein [K03581; EC 3.1.11.5]
- dnaE (SLUG_12250): DNA polymerase III subunit alpha [K02337; EC 2.7.7.7]
- polC (SLUG_16320): DNA polymerase III PolC-type [K03763; EC 2.7.7.7]
- dnaN (SLUG_00020): DNA polymerase III, beta chain [K02338; EC 2.7.7.7]
- dnaX (SLUG_23330): DNA polymerase III, tau subunit [K02343; EC 2.7.7.7]
- SLUG_13250: conserved hypothetical protein [K02340; EC 2.7.7.7]
- holB (SLUG_23240): putative DNA polymerase III, delta' subunit [K02341; EC 2.7.7.7]
- SLUG_10730: putative exonuclease [K02342; EC 2.7.7.7]
- priA (SLUG_16890): primosomal protein n' [K04066; EC 5.6.2.4]

This pathway is Homologous recombination - Staphylococcus lugdunensis N920143.
KEGG pathway sln03440
Class: Genetic Information Processing > Replication and repair
